Lipopolysaccharide Biosynthesis / Recycling in an organism or community that the file does not name
Subsystem of E. coli iJR904 (bioasp/meneco-pp), a genome-scale metabolic model of an organism or community that the file does not name. It holds 16 reactions.
The model file names no subsystems; reactions are grouped by the subsystem or pathway that their identifiers have in BiGG, VMH, KEGG or MetaCyc, so a group may be only a fragment of its pathway.

- KDO(2)-lipid IV(A) with palmitoleoyl + Myristoyl-ACP (n-C14:0ACP) => Cold adapted KDO(2)-lipid (A) + ACP in the cytosol. Endotoxin Synthesis (myristoyl transferase), no gene assigned.
- (R)-3-Hydroxytetradecanoyl-[acyl-carrier protein] + UDP-N-acetyl-D-glucosamine <=> UDP-3-O-(3-hydroxytetradecanoyl)-N-acetylglucosamine + ACP in the cytosol. UDP-N-acetylglucosamine acyltransferase (EC 2.3.1.129), no gene assigned.
- H2O + UDP-3-O-(3-hydroxytetradecanoyl)-N-acetylglucosamine => Acetate + UDP-3-O-(3-hydroxytetradecanoyl)-D-glucosamine in the cytosol. UDP-3-O-acetylglucosamine deacetylase (EC 3.5.1.108), no gene assigned.
- ATP C10H12N5O13P3 + D-Glycero-D-manno-heptose 1-phosphate + H+ => Diphosphate + adphep-DD in the cytosol. D-glycero-D-manno-hepose 1-phosphate adenyltransferase (EC 2.7.7.70), no gene assigned.
- adphep-DD => adphep-LD in the cytosol. ADP-D-glycero-D-manno-heptose epimerase (EC 5.1.3.20), no gene assigned.
- D-Arabinose 5-phosphate + H2O + Phosphoenolpyruvate => 3-Deoxy-D-manno-octulosonate 8-phosphate + Phosphate in the cytosol. 3-deoxy -D-manno-octulosonic -acid 8-phosphate synthase (EC 2.5.1.55), no gene assigned.
- H2O + 3-Deoxy-D-manno-octulosonate 8-phosphate => Phosphate + 3-Deoxy-D-manno-2-octulosonate in the cytosol. 3-deoxy-manno-octulosonate-8-phosphatase (EC 3.1.3.45), no gene assigned.
- Sedoheptulose 7-phosphate => D-Glycero-D-manno-heptose 7-phosphate in the cytosol. Sedoheptulose 7-phosphate isomerase (EC 5.3.1.28), no gene assigned.
- ATP C10H12N5O13P3 + D-Glycero-D-manno-heptose 7-phosphate => ADP C10H12N5O10P2 + H+ + D-Glycero-D-manno-heptose 1,7-bisphosphate in the cytosol. D-glycero-D-manno-heptose 7-phosphate kinase, no gene assigned.
- H2O + UDP-2,3-bis(3-hydroxytetradecanoyl)glucosamine => 2,3-Bis(3-hydroxytetradecanoyl)-beta-D-glucosaminyl 1-phosphate + 2 H+ + UMP C9H11N2O9P in the cytosol. UDP-sugar hydrolase (EC 3.6.1.54), no gene assigned.
- 2,3-Bis(3-hydroxytetradecanoyl)-beta-D-glucosaminyl 1-phosphate + UDP-2,3-bis(3-hydroxytetradecanoyl)glucosamine => H+ + Lipid A Disaccharide + UDP C9H11N2O12P2 in the cytosol. Lipid A disaccaride synthase (EC 2.4.1.182), no gene assigned.
- ATP C10H12N5O13P3 + Lipid A Disaccharide => ADP C10H12N5O10P2 + 2,3,2'3'-Tetrakis(beta-hydroxymyristoyl)-D-glucosaminyl-1,6-beta-D-glucosamine 1,4'-bisphosphate + H+ in the cytosol. Tetraacyldisaccharide 4'kinase (EC 2.7.1.130), no gene assigned.
- CMP-3-deoxy-D-manno-octulosonate + 2,3,2'3'-Tetrakis(beta-hydroxymyristoyl)-D-glucosaminyl-1,6-beta-D-glucosamine 1,4'-bisphosphate => H+ + KDO-lipid IV(A) + CMP C9H12N3O8P in the cytosol. 3-deoxy-D-manno-octulosonic acid transferase (EC 2.4.99.12), no gene assigned.
- CMP-3-deoxy-D-manno-octulosonate + KDO-lipid IV(A) => H+ + KDO(2)-lipid IV(A) + CMP C9H12N3O8P in the cytosol. 3-deoxy-D-manno-octulosonic acid transferase (EC 2.4.99.13), no gene assigned.
- Dodecanoyl-ACP (n-C12:0ACP) + KDO(2)-lipid IV(A) => ACP + KDO(2)-lipid IV(A) with laurate in the cytosol. Endotoxin Synthesis (lauroyl transferase) (EC 2.3.1.241), no gene assigned.
- KDO(2)-lipid IV(A) with laurate + Myristoyl-ACP (n-C14:0ACP) => KDO(2)-lipid (A) + ACP in the cytosol. Endotoxin Synthesis (myristoyl transferase) (EC 2.3.1.243), no gene assigned.